A KEGG organism pathway
Organism: Noviluteimonas caseinilytica (Prokaryotes > Bacteria > other Gammaproteobacteria > Noviluteimonas)
Projected from a reference pathway through KEGG orthologs, so not all of it need apply to this organism.

[Reaction sequence 1]
Step 1: ADP => dADP. dADP + Thioredoxin disulfide + H2O <=> Thioredoxin + ADP (R02017, EC 1.17.4.1). Catalysed by ribonucleoside-diphosphate reductase alpha chain: nrdJa (LYSCAS_09960), LYSCAS_13860; ribonucleoside-diphosphate reductase beta chain: nrdB (LYSCAS_13870).
Step 2: dADP <=> dATP. ATP + dADP <=> ADP + dATP (R01137, EC 2.7.4.6). Catalysed by nucleoside-diphosphate kinase: ndk (LYSCAS_28080).
Step 3: New starting compound: GDP => dGDP. dGDP + Thioredoxin disulfide + H2O <=> GDP + Thioredoxin (R02019, EC 1.17.4.1). Catalysed by ribonucleoside-diphosphate reductase alpha chain: nrdJa, LYSCAS_13860; ribonucleoside-diphosphate reductase beta chain: nrdB.
Step 4: dGDP <=> dGTP. ATP + dGDP <=> ADP + dGTP (R01857, EC 2.7.4.6). Catalysed by nucleoside-diphosphate kinase: ndk.
Step 5: New starting compound: CDP => dCDP. dCDP + Thioredoxin disulfide + H2O <=> Thioredoxin + CDP (R02024, EC 1.17.4.1). Catalysed by ribonucleoside-diphosphate reductase alpha chain: nrdJa, LYSCAS_13860; ribonucleoside-diphosphate reductase beta chain: nrdB.
Step 6: dCDP <=> dCTP. ATP + dCDP <=> ADP + dCTP (R02326, EC 2.7.4.6). Catalysed by nucleoside-diphosphate kinase: ndk.
Step 7: New starting compound: UDP <=> dUDP. dUDP + Thioredoxin disulfide + H2O <=> Thioredoxin + UDP (R02018, EC 1.17.4.1). Catalysed by ribonucleoside-diphosphate reductase alpha chain: nrdJa, LYSCAS_13860; ribonucleoside-diphosphate reductase beta chain: nrdB.
Step 8: dUDP <=> dUTP. ATP + dUDP <=> ADP + dUTP (R02331, EC 2.7.4.6). Catalysed by nucleoside-diphosphate kinase: ndk.

[Reaction sequence 2]
Step 1: UDP <=> dUDP. Reaction R02018 (nrdJa, LYSCAS_13860, nrdB), as in step 7 of reaction sequence 1.
Step 2: dUDP <=> dUTP. Reaction R02331 (ndk), as in step 8 of reaction sequence 1.
Step 3: dUTP => dUMP. dUTP + H2O <=> dUMP + Diphosphate (R02100, EC 3.6.1.23). Catalysed by dUTP diphosphatase: dut (LYSCAS_14010).
Step 4: dUMP => dTMP. dUMP + 5,10-Methylenetetrahydrofolate <=> Dihydrofolate + dTMP (R02101, EC 2.1.1.45). Catalysed by thymidylate synthase: thyA (LYSCAS_05870).
Step 5: dTMP => dTDP. ATP + dTMP <=> ADP + dTDP (R02094, EC 2.7.4.9). Catalysed by dTMP kinase: tmk (LYSCAS_02270).
Step 6: dTDP <=> dTTP. ATP + dTDP <=> ADP + dTTP (R02093, EC 2.7.4.6). Catalysed by nucleoside-diphosphate kinase: ndk.

[Reaction sequence 3]
Step 1: IMP => Xanthosine 5'-phosphate. IMP + NAD+ + H2O <=> Xanthosine 5'-phosphate + NADH + H+ (R01130, EC 1.1.1.205). Catalysed by IMP dehydrogenase: guaB (LYSCAS_28230).
Step 2: Xanthosine 5'-phosphate => GMP. ATP + Xanthosine 5'-phosphate + Ammonia <=> AMP + Diphosphate + GMP (R01230, EC 6.3.5.2). Catalysed by GMP synthase (glutamine-hydrolysing): guaA_1 (LYSCAS_12130), guaA_2 (LYSCAS_28240). Alternatively: ATP + Xanthosine 5'-phosphate + L-Glutamine + H2O <=> AMP + Diphosphate + GMP + L-Glutamate (R01231, EC 6.3.5.2). Catalysed by GMP synthase (glutamine-hydrolysing): guaA_1, guaA_2.
Step 3: GMP <=> GDP. ATP + GMP <=> ADP + GDP (R00332, EC 2.7.4.8). Catalysed by guanylate kinase: gmk (LYSCAS_17220).
Step 4: GDP <=> GTP. ATP + GDP <=> ADP + GTP (R00330, EC 2.7.4.6). Catalysed by nucleoside-diphosphate kinase: ndk.

[Reaction sequence 4]
Step 1: UMP <=> UDP. ATP + UMP <=> ADP + UDP (R00158, EC 2.7.4.22). Catalysed by uridylate kinase: pyrH (LYSCAS_21350).
Step 2: UDP <=> UTP. ATP + UDP <=> ADP + UTP (R00156, EC 2.7.4.6). Catalysed by nucleoside-diphosphate kinase: ndk.
Step 3: UTP => CTP. ATP + UTP + Ammonia <=> ADP + Orthophosphate + CTP (R00571, EC 6.3.4.2). Catalysed by CTP synthase: pyrG (LYSCAS_03770). Alternatively: ATP + UTP + L-Glutamine + H2O <=> ADP + Orthophosphate + CTP + L-Glutamate (R00573, EC 6.3.4.2). Catalysed by CTP synthase: pyrG.
Step 4: CTP <=> CDP. ATP + CDP <=> ADP + CTP (R00570, EC 2.7.4.6). Catalysed by nucleoside-diphosphate kinase: ndk.

[Reaction sequence 5]
Step 1: IMP => N6-(1,2-Dicarboxyethyl)-AMP. GTP + IMP + L-Aspartate <=> GDP + Orthophosphate + N6-(1,2-Dicarboxyethyl)-AMP (R01135, EC 6.3.4.4). Catalysed by adenylosuccinate synthase: purA (LYSCAS_03500).
Step 2: N6-(1,2-Dicarboxyethyl)-AMP => AMP. N6-(1,2-Dicarboxyethyl)-AMP <=> Fumarate + AMP (R01083, EC 4.3.2.2). Catalysed by adenylosuccinate lyase: purB (LYSCAS_30330).
Step 3: AMP <=> ADP. ATP + AMP <=> 2 ADP (R00127, EC 2.7.4.3). Catalysed by adenylate kinase: adk (LYSCAS_16920).
Step 4: ADP <=> ATP. ATP + NDP <=> ADP + Nucleoside triphosphate (R00331, EC 2.7.4.6). Catalysed by nucleoside-diphosphate kinase: ndk.

[Reaction sequence 6 (genes listed for only part of it)]
Step 1: AMP => IMP. Reaction R00181. No gene is listed for this step.
Step 2: IMP => Inosine. IMP + H2O <=> Inosine + Orthophosphate (R01126, EC 3.1.3.5). Catalysed by 5'-nucleotidase: LYSCAS_30140; 5'/3'-nucleotidase: surE (LYSCAS_03690).
Step 3: From the substrate of step 1: AMP => Adenosine. AMP + H2O <=> Adenosine + Orthophosphate (R00183, EC 3.1.3.5). Catalysed by 5'-nucleotidase: LYSCAS_30140; 5'/3'-nucleotidase: surE.
Step 4: Adenosine => Inosine. Adenosine + H2O <=> Inosine + Ammonia (R01560, EC 3.5.4.4). Catalysed by purine-nucleoside/S-methyl-5'-thioadenosine phosphorylase / adenosine deaminase: LYSCAS_07550.
Step 5: Inosine <=> Hypoxanthine. Inosine + Orthophosphate <=> Hypoxanthine + alpha-D-Ribose 1-phosphate (R01863, EC 2.4.2.1). Catalysed by purine-nucleoside/S-methyl-5'-thioadenosine phosphorylase / adenosine deaminase: LYSCAS_07550.
Step 6: Hypoxanthine => Xanthine. Reaction R01768 or R01769. No gene is listed for this step.
Step 7: Xanthine => Urate. Reaction R02103 or R02107. No gene is listed for this step.

[Reaction sequence 7 (genes listed for only part of it)]
Step 1: GMP => Guanosine. GMP + H2O <=> Guanosine + Orthophosphate (R01227, EC 3.1.3.5). Catalysed by 5'-nucleotidase: LYSCAS_30140; 5'/3'-nucleotidase: surE.
Step 2: Guanosine <=> Guanine. Guanosine + Orthophosphate <=> Guanine + alpha-D-Ribose 1-phosphate (R02147, EC 2.4.2.1). Catalysed by purine-nucleoside/S-methyl-5'-thioadenosine phosphorylase / adenosine deaminase: LYSCAS_07550.
Step 3: Guanine => Xanthine. Reaction R01676. No gene is listed for this step.
Step 4: Xanthine => Urate. Reaction R02103 or R02107. No gene is listed for this step.

[Further reactions]
- AMP => Adenine. AMP + H2O <=> Adenine + D-Ribose 5-phosphate (R00182, EC 3.2.2.4). Catalysed by AMP nucleosidase: LYSCAS_14630; pyrimidine/purine-5'-nucleotide nucleosidase: LYSCAS_20040.
- Hypoxanthine => IMP. IMP + Diphosphate <=> Hypoxanthine + 5-Phospho-alpha-D-ribose 1-diphosphate (R01132, EC 2.4.2.8). Catalysed by hypoxanthine phosphoribosyltransferase: hpt (LYSCAS_02100).
- dGMP => Deoxyguanosine. dGMP + H2O <=> Deoxyguanosine + Orthophosphate (R01968, EC 3.1.3.5). Catalysed by 5'-nucleotidase: LYSCAS_30140; 5'/3'-nucleotidase: surE.
- Guanine => GMP. GMP + Diphosphate <=> Guanine + 5-Phospho-alpha-D-ribose 1-diphosphate (R01229, EC 2.4.2.8). Catalysed by hypoxanthine phosphoribosyltransferase: hpt.
- dGMP <=> dGDP. ATP + dGMP <=> ADP + dGDP (R02090, EC 2.7.4.8). Catalysed by guanylate kinase: gmk.
- CMP => Cytosine. CMP + H2O <=> Cytosine + D-Ribose 5-phosphate (R00510, EC 3.2.2.10). Catalysed by pyrimidine/purine-5'-nucleotide nucleosidase: LYSCAS_20040.
- UMP => Uridine. UMP + H2O <=> Uridine + Orthophosphate (R00963, EC 3.1.3.5). Catalysed by 5'-nucleotidase: LYSCAS_30140; 5'/3'-nucleotidase: surE.
- UMP => Uracil. UMP + H2O <=> Uracil + D-Ribose 5-phosphate (R12955, EC 3.2.2.10). Catalysed by pyrimidine/purine-5'-nucleotide nucleosidase: LYSCAS_20040.
- CMP => Cytidine. CMP + H2O <=> Cytidine + Orthophosphate (R00511, EC 3.1.3.5). Catalysed by 5'-nucleotidase: LYSCAS_30140; 5'/3'-nucleotidase: surE.
- CMP <=> CDP. ATP + CMP <=> ADP + CDP (R00512, EC 2.7.4.25). Catalysed by CMP/dCMP kinase: cmk (LYSCAS_27950).
- dUMP => dUDP. ATP + dUMP <=> ADP + dUDP (R02098, EC 2.7.4.9). Catalysed by dTMP kinase: tmk.
- dUMP => Deoxyuridine. dUMP + H2O <=> Deoxyuridine + Orthophosphate (R02102, EC 3.1.3.5). Catalysed by 5'-nucleotidase: LYSCAS_30140; 5'/3'-nucleotidase: surE.
- Deoxyuridine => dUMP. ATP + Deoxyuridine <=> ADP + dUMP (R02099, EC 2.7.1.21). Catalysed by thymidine kinase: tdk (LYSCAS_11940).
- dCMP => Deoxycytidine. dCMP + H2O <=> Deoxycytidine + Orthophosphate (R01664, EC 3.1.3.5). Catalysed by 5'-nucleotidase: LYSCAS_30140; 5'/3'-nucleotidase: surE.
- dCMP <=> dCDP. ATP + dCMP <=> ADP + dCDP (R01665, EC 2.7.4.25). Catalysed by CMP/dCMP kinase: cmk.
- dCTP => dUTP. dCTP + H2O <=> dUTP + Ammonia (R02325, EC 3.5.4.13). Catalysed by dCTP deaminase: dcd (LYSCAS_24030).
- dTMP => Thymidine. dTMP + H2O <=> Thymidine + Orthophosphate (R01569, EC 3.1.3.5). Catalysed by 5'-nucleotidase: LYSCAS_30140; 5'/3'-nucleotidase: surE.
- Thymidine => dTMP. ATP + Thymidine <=> ADP + dTMP (R01567, EC 2.7.1.21). Catalysed by thymidine kinase: tdk.
- dTMP => Thymine. dTMP + H2O <=> Thymine + 2-Deoxy-D-ribose 1-phosphate (R12956, EC 3.2.2.10). Catalysed by pyrimidine/purine-5'-nucleotide nucleosidase: LYSCAS_20040.
- dTTP => dTMP. dTTP + H2O <=> dTMP + Diphosphate (R11323, EC 3.6.1.9, 3.6.1.-). Catalysed by nucleoside triphosphate diphosphatase: mazG (LYSCAS_17580); nucleoside triphosphate pyrophosphatase: LYSCAS_21030.
- Adenosine <=> AMP. ATP + Adenosine <=> ADP + AMP (R00185, EC 2.7.1.20). Catalysed by adenosine kinase: LYSCAS_10320.
- Adenosine <=> Adenine. Adenosine + Orthophosphate <=> Adenine + alpha-D-Ribose 1-phosphate (R01561, EC 2.4.2.1). Catalysed by purine-nucleoside/S-methyl-5'-thioadenosine phosphorylase / adenosine deaminase: LYSCAS_07550.
- Xanthine => Xanthosine 5'-phosphate. Xanthosine 5'-phosphate + Diphosphate <=> Xanthine + 5-Phospho-alpha-D-ribose 1-diphosphate (R02142, EC 2.4.2.8). Catalysed by hypoxanthine phosphoribosyltransferase: hpt.
- Xanthosine 5'-phosphate => Xanthosine. Xanthosine 5'-phosphate + H2O <=> Xanthosine + Orthophosphate (R02719, EC 3.1.3.5). Catalysed by 5'-nucleotidase: LYSCAS_30140; 5'/3'-nucleotidase: surE.
- ATP => AMP. ATP + H2O <=> AMP + Diphosphate (R00087, EC 3.6.1.9). Catalysed by nucleoside triphosphate diphosphatase: mazG.
- GTP => GMP. GTP + H2O <=> GMP + Diphosphate (R00426, EC 3.6.1.9). Catalysed by nucleoside triphosphate diphosphatase: mazG.
- UTP => UMP. UTP + H2O <=> UMP + Diphosphate (R00662, EC 3.6.1.9, 3.6.1.-). Catalysed by nucleoside triphosphate diphosphatase: mazG; nucleoside triphosphate pyrophosphatase: LYSCAS_21030; UTP pyrophosphatase: LYSCAS_26180.
- CTP => CMP. CTP + H2O <=> CMP + Diphosphate (R00515, EC 3.6.1.9, 3.6.1.-). Catalysed by nucleoside triphosphate diphosphatase: mazG; nucleoside triphosphate pyrophosphatase: LYSCAS_21030.
- XTP => Xanthosine 5'-phosphate. XTP + H2O <=> Xanthosine 5'-phosphate + Diphosphate (R02720, EC 3.6.1.66). Catalysed by XTP/dITP diphosphohydrolase: LYSCAS_17190.
- dIDP <=> dITP. ATP + dIDP <=> ADP + dITP (R03530, EC 2.7.4.6). Catalysed by nucleoside-diphosphate kinase: ndk.
- dITP => 2'-Deoxyinosine 5'-phosphate. dITP + H2O <=> 2'-Deoxyinosine 5'-phosphate + Diphosphate (R03531, EC 3.6.1.66). Catalysed by XTP/dITP diphosphohydrolase: LYSCAS_17190.
- 2'-Deoxyinosine 5'-phosphate => Deoxyinosine. 2'-Deoxyinosine 5'-phosphate + H2O <=> Deoxyinosine + Orthophosphate (R12958, EC 3.1.3.5). Catalysed by 5'-nucleotidase: LYSCAS_30140; 5'/3'-nucleotidase: surE.
- IDP <=> ITP. ATP + IDP <=> ADP + ITP (R00722, EC 2.7.4.6). Catalysed by nucleoside-diphosphate kinase: ndk.
- dAMP <=> dADP. ATP + dAMP <=> ADP + dADP (R01547, EC 2.7.4.3). Catalysed by adenylate kinase: adk.
- dAMP => Deoxyadenosine. dAMP + H2O <=> Deoxyadenosine + Orthophosphate (R02088, EC 3.1.3.5). Catalysed by 5'-nucleotidase: LYSCAS_30140; 5'/3'-nucleotidase: surE.

This pathway is Nucleotide metabolism - Noviluteimonas caseinilytica.
KEGG pathway lcas01232
Class: Pathway map

[Modules complete in this genome]
- Adenine ribonucleotide biosynthesis, IMP => ADP,ATP (M00049)
- Guanine ribonucleotide biosynthesis, IMP => GDP,GTP (M00050)
- Pyrimidine ribonucleotide biosynthesis, UMP => UDP/UTP,CDP/CTP (M00052)
- Deoxyribonucleotide biosynthesis, ADP/GDP/CDP/UDP => dATP/dGTP/dCTP/dUTP (M00053)
- Pyrimidine deoxyribonucleotide biosynthesis, UDP => dTTP (M00938)
